SRR22360833_bin.1 (ParkinsonLab/Chicken_microbiome): glycogen biosynthesis III (from alpha-maltose 1-phosphate)
Organism: an organism or community that the file does not name
7 reactions and 2 genes.

reaction | equation | compartment | EC | gene rule | PMID
alpha-D-Glucose 1-phosphate 1,6-phosphomutase | Glucose-1-phosphate <-> D-glucose-6-phosphate | cytosol | 5.4.2.2, 2.7.5.1 | k141_122075_6481_4970 or k141_46732_4164_2578 | -
D-Ribose 1,5-phosphomutase | Ribose 1-phosphate <-> ribose-5-phosphate | cytosol | 5.4.2.2, 2.7.5.1 | k141_122075_6481_4970 or k141_46732_4164_2578 | -
alpha-D-Hexose 1-phosphate 1,6-phosphomutase | alpha-D-Hexose 1-phosphate <-> alpha-D-Hexose 6-phosphate | cytosol | 5.4.2.2, 2.7.5.1 | k141_122075_6481_4970 or k141_46732_4164_2578 | -
1,4-alpha-glucan branching enzyme (glycogen -> bglycogen) | branching glycogen -> Glycogen | cytosol | 2.4.1.18 | - | -
1,4-alpha-glucan branching enzyme | Amylose <-> Glycogen | cytosol | 2.4.1.18 | - | -
alpha-D-glucose 1,6-phosphomutase | Glucose-1-phosphate <-> beta-D-Glucose 6-phosphate | cytosol | 5.4.2.2, 2.7.5.1 | k141_122075_6481_4970 or k141_46732_4164_2578 | -
D-Ribose 1,5-phosphomutase | Ribose 1-phosphate <-> alpha-D-Ribose 5-phosphate | cytosol | 5.4.2.2, 2.7.5.1 | k141_122075_6481_4970 or k141_46732_4164_2578 | -

Genes: k141_122075_6481_4970, k141_46732_4164_2578